272831.7 (emmamglass/PATHGENN): Glucosinolate biosynthesis
Organism: Neisseria meningitidis FAM18
6 reactions and 1 gene.
The model file names no subsystems; reactions are grouped by the subsystem or pathway that their identifiers have in BiGG, VMH, KEGG or MetaCyc, so a group may be only a fragment of its pathway.
The model names genes by KEGG entries, such as nmd:NMBG2136_1153. These are probably homologs, not this organism's own genes.

1. 2-(2'-methylthio)ethylmalate hydroxymutase (rxn13975_c), EC 5.4.4.-
   2-(2'-Methylthio)ethylmalate <-> 3-(2'-Methylthio)ethylmalate  (cytosol)
   Genes: nmd:NMBG2136_1153

2. 2-(3'-methylthio)heptylmalate hydroxymutase (rxn14156_c), EC 5.4.4.-
   2-(7'-Methylthio)heptylmalate <-> 3-(7'-Methylthio)heptylmalate  (cytosol)
   Genes: nmd:NMBG2136_1153

3. 2-(3'-methylthio)butylmalate hydroxymutase (rxn14059_c), EC 5.4.4.-
   2-(4'-Methylthio)butylmalate <-> 3-(4'-Methylthio)butylmalate  (cytosol)
   Genes: nmd:NMBG2136_1153

4. 2-(3'-methylthio)pentylmalate hydroxymutase (rxn14278_c), EC 5.4.4.-
   2-(5'-Methylthio)pentylmalate <-> 3-(5'-Methylthio)pentylmalate  (cytosol)
   Genes: nmd:NMBG2136_1153

5. 2-(3'-methylthio)hexylmalate hydroxymutase (rxn13995_c), EC 5.4.4.-
   2-(6'-Methylthio)hexylmalate <-> 3-(6'-Methylthio)hexylmalate  (cytosol)
   Genes: nmd:NMBG2136_1153

6. 2-(3'-methylthio)propylmalate hydroxymutase (rxn14248_c), EC 5.4.4.-
   2-(3'-Methylthio)propylmalate <-> 3-(3'-Methylthio)propylmalate  (cytosol)
   Genes: nmd:NMBG2136_1153